Nitrogen cycle - Jannaschia sp. CCS1
KEGG pathway jan01310
Organism: Jannaschia sp. CCS1 (Prokaryotes > Bacteria > Alphaproteobacteria > Jannaschia)
The steps and any description are KEGG's general ones. This genome's genes are matched to them by orthology.
Class: Pathway map

Assimilatory nitrate reduction, nitrate => ammonia (module M00531, complete in this genome)
(1) Nitrate => Nitrite. Nitrite + Acceptor + H2O <=> Nitrate + Reduced acceptor (R00798, EC 1.7.99.-). Catalysed by assimilatory nitrate reductase catalytic subunit: Jann_3045.
(2) Nitrite => Ammonia. Ammonia + 3 NAD+ + 2 H2O <=> Nitrite + 3 NADH + 3 H+ (R00787, EC 1.7.1.4). Catalysed by nitrite reductase [NAD(P)H] small subunit: Jann_3044; nitrite reductase [NAD(P)H] large subunit: Jann_3043. Alternatively: Ammonia + 3 NADP+ + 2 H2O <=> Nitrite + 3 NADPH + 3 H+ (R00789, EC 1.7.1.4). Catalysed by nitrite reductase [NAD(P)H] small subunit: Jann_3044; nitrite reductase [NAD(P)H] large subunit: Jann_3043.

Modules complete in this genome
- Assimilatory nitrate reduction, nitrate => ammonia (M00531)
